Lactobacillus rhamnosus strain Lrh18 (Tjmoutinho/Lactobacillus): Anthocyanin biosynthesis
Organism: Lacticaseibacillus rhamnosus
6 reactions and 1 gene.
The model file names no subsystems; reactions are grouped by the subsystem or pathway that their identifiers have in BiGG, VMH, KEGG or MetaCyc, so a group may be only a fragment of its pathway.

reaction | equation | compartment | EC | gene rule | PMID
hydroxycinnamoyl-CoA:anthocyanidin 3,5-diglucoside 5-O-glucoside-6'''-O-hydroxycinnamoyltransferase | 4-Coumaroyl-CoA + Pelargonin ⇌ CoA + Pelargonidin 3-O-beta-D-glucoside 5-O-(6-coumaroyl-beta-D-glucoside) | cytosol | 2.3.1.153 | 47715_._164_._peg_._2108 | -
hydroxycinnamoyl-CoA:anthocyanidin 3,5-diglucoside 5-O-glucoside-6'''-O-hydroxycinnamoyltransferase | Caffeoyl-CoA + Cyanin ⇌ CoA + Cyanidin 3-glucoside 5-caffeoylglucoside | cytosol | 2.3.1.153 | 47715_._164_._peg_._2108 | -
hydroxycinnamoyl-CoA:anthocyanidin 3,5-diglucoside 5-O-glucoside-6'''-O-hydroxycinnamoyltransferase | Caffeoyl-CoA + Delphin ⇌ CoA + Delphinidin 3-glucoside 5-caffoyl-glucoside | cytosol | 2.3.1.153 | 47715_._164_._peg_._2108 | -
hydroxycinnamoyl-CoA:anthocyanidin 3,5-diglucoside 5-O-glucoside-6'''-O-hydroxycinnamoyltransferase | 4-Coumaroyl-CoA + Delphin ⇌ CoA + Delphinidin 3-O-beta-D-glucoside 5-O-(6-coumaroyl-beta-D-glucoside) | cytosol | 2.3.1.153 | 47715_._164_._peg_._2108 | -
hydroxycinnamoyl-CoA:anthocyanidin 3,5-diglucoside 5-O-glucoside-6'''-O-hydroxycinnamoyltransferase | Caffeoyl-CoA + Pelargonin ⇌ CoA + Pelargonidin 3-glucoside 5-caffeoylglucoside | cytosol | 2.3.1.153 | 47715_._164_._peg_._2108 | -
hydroxycinnamoyl-CoA:anthocyanidin 3,5-diglucoside 5-O-glucoside-6'''-O-hydroxycinnamoyltransferase | 4-Coumaroyl-CoA + Cyanin ⇌ CoA + Cyanidin 3-O-beta-D-glucoside 5-O-(6-coumaroyl-beta-D-glucoside) | cytosol | 2.3.1.153 | 47715_._164_._peg_._2108 | -